Cardiolipin Biosynthesis CL(14:0/18:2(9Z,12Z)/20:5(5Z,8Z,11Z,14Z,17Z)/18:1(9Z)) (PW202924)

Organism: Homo sapiens
Category: Metabolic

Description:
Cardiolipin (CL) is an important component of the inner mitochondrial membrane where it constitutes about 20% of the total lipid composition. It is essential for the optimal function of numerous enzymes that are involved in mitochondrial energy metabolism (Wikipedia). Cardiolipin biosynthesis occurs mainly in the mitochondria, but there also exists an alternative synthesis route for CDP-diacylglycerol that takes place in the endoplasmic reticulum. This second route may supplement this pathway. All membrane-localized enzymes are coloured dark green in the image. First, dihydroxyacetone phosphate (or glycerone phosphate) from glycolysis is used by the cytosolic enzyme glycerol-3-phosphate dehydrogenase [NAD(+)] to synthesize sn-glycerol 3-phosphate. Second, the mitochondrial outer membrane enzyme glycerol-3-phosphate acyltransferase esterifies an acyl-group to the sn-1 position of sn-glycerol 3-phosphate to form 1-acyl-sn-glycerol 3-phosphate (lysophosphatidic acid or LPA). Third, the enzyme 1-acyl-sn-glycerol-3-phosphate acyltransferase converts LPA into phosphatidic acid (PA or 1,2-diacyl-sn-glycerol 3-phosphate) by esterifying an acyl-group to the sn-2 position of the glycerol backbone. PA is then transferred to the inner mitochondrial membrane to continue cardiolipin synthesis. Fourth, magnesium-dependent phosphatidate cytidylyltransferase catalyzes the conversion of PA into CDP-diacylglycerol. Fifth, CDP-diacylglycerol--glycerol-3-phosphate 3-phosphatidyltransferase synthesizes phosphatidylglycerophosphate (PGP). Sixth, phosphatidylglycerophosphatase and protein-tyrosine phosphatase dephosphorylates PGP to form phosphatidylglycerol (PG). Last, cardiolipin synthase catalyzes the synthesis of cardiolipin by transferring a phosphatidyl group from a second CDP-diacylglycerol to PG. It requires a divalent metal cation cofactor.

Reactions among these elements:
1. Dihydroxyacetone phosphate + NADH => Glycerol 3-phosphate + NAD; enzyme: Glycerol-3-phosphate dehydrogenase [NAD(+)], cytoplasmic (GPD1)
2. CDP-DG(14:0/18:2(9Z,12Z)) + Glycerol 3-phosphate => PGP(14:0/18:2(9Z,12Z)) + Cytidine monophosphate; enzyme: CDP-diacylglycerol--glycerol-3-phosphate 3-phosphatidyltransferase, mitochondrial
3. Tetradecanoyl-CoA  + Glycerol 3-phosphate => Coenzyme A + LysoPA(14:0/0:0); enzyme: Glycerol-3-phosphate acyltransferase (GPAM), glycerol-3-phosphate acyltransferase
4. LysoPA(14:0/0:0) + Linoleoyl-CoA => Coenzyme A + PA(14:0/18:2(9Z,12Z)); enzyme: 1-Acyl-sn-glycerol-3-phosphate acyltransferase epsilon

Proteins:
Glycerol-3-phosphate dehydrogenase [NAD(+)], cytoplasmic (GPD1, P21695); 1-Acyl-sn-glycerol-3-phosphate acyltransferase epsilon (AGPAT5, Q9NUQ2); Phosphatidate cytidylyltransferase 2 (CDS2, O95674); CDP-diacylglycerol--glycerol-3-phosphate 3-phosphatidyltransferase, mitochondrial (PGS1, Q32NB8); Phosphatidylglycerophosphatase and protein-tyrosine phosphatase 1 (PTPMT1, Q8WUK0); Cardiolipin synthase (CRLS1, Q9UJA2); Glycerol-3-phosphate acyltransferase

Genes in the diagram:
GPAM

Metabolites:
CDP-DG(14:0/18:2(9Z,12Z)); Coenzyme A; Cytidine monophosphate; Cytidine triphosphate; Dihydroxyacetone phosphate; Glycerol 3-phosphate; Hydrogen Ion; Linoleoyl-CoA; LysoPA(14:0/0:0); NAD; NADH; PA(14:0/18:2(9Z,12Z)); PG(16:0/16:0); PGP(14:0/18:2(9Z,12Z)); Phosphate; Pyrophosphate; Tetradecanoyl-CoA ; Water

References:
PMID 16678169, PMID 21173190, PMID 22409430, PMID 18238778